Ethylbenzene degradation - Sphingorhabdus sp. SMR4y
KEGG pathway sfla00642
Organism: Sphingorhabdus sp. SMR4y (Prokaryotes > Bacteria > Alphaproteobacteria > Sphingorhabdus)
Derived from the reference map by orthology, which does not show that the pathway is active here.
Class: Metabolism > Xenobiotics biodegradation and metabolism

Reactions:
  Benzoylacetyl-CoA => Acetyl-CoA + Benzoyl-CoA. Benzoylacetyl-CoA + CoA <=> Benzoyl-CoA + Acetyl-CoA (R05506, EC 2.3.1.16). Catalysed by acetyl-CoA acyltransferase: fadA (SPHFLASMR4Y_00791), fadA (SPHFLASMR4Y_02675), fadA (SPHFLASMR4Y_02770).
  Ethylbenzene => cis-1,2-Dihydro-3-ethylcatechol. Ethylbenzene + Oxygen + NADH + H+ <=> cis-1,2-Dihydro-3-ethylcatechol + NAD+ (R05440, EC 1.14.12.-). Catalysed by ethylbenzene dioxygenase subunit alpha: hcaE (SPHFLASMR4Y_02361); ethylbenzene dioxygenase subunit beta: bphE (SPHFLASMR4Y_02360).
